One subsystem of SRR9205843.asm1 (Gibbons-Lab/2021_microbiome_course_data), a genome-scale metabolic model of an organism or community that the file does not name: 6 reactions and 7 genes.
The model file names no subsystems; reactions are grouped by the subsystem or pathway that their identifiers have in BiGG, VMH, KEGG or MetaCyc, so a group may be only a fragment of its pathway.

1. ABG4t2
   4-aminobenzoate-glutamate [extracellular space] + H+ [extracellular space] => 4-aminobenzoate-glutamate [cytosol] + H+ [cytosol]
   Genes: k141_114_235

2. CAt6
   Calcium [cytosol] + Sodium [extracellular space] <=> Calcium [extracellular space] + Sodium [cytosol]
   Genes: k141_18_176

3. GALt2_3
   Beta D-Galactose [extracellular space] + H+ [extracellular space] => Beta D-Galactose [cytosol] + H+ [cytosol]

4. NAt6
   H+ [extracellular space] + Sodium [extracellular space] => H+ [cytosol] + Sodium [cytosol]
   Genes: k141_119_8 or k141_160_283 or k141_201_115

5. D sorbitol transport in via proton symport
   H+ [extracellular space] + D-Sorbitol [extracellular space] => H+ [cytosol] + D-Sorbitol [cytosol]
   Genes: k141_18_165

6. Major Facilitator(MFS) TCDB:2.A.1.14.6
   Sodium [extracellular space] + Phosphate [extracellular space] => Sodium [cytosol] + Phosphate [cytosol]
   Genes: k141_182_87

Genes: k141_114_235, k141_18_176, k141_119_8, k141_160_283, k141_201_115, k141_18_165, k141_182_87

Subsystem: Secondary transporters